NAD biosynthesis in Saccharomyces cerevisiae
Subsystem of Lahtvee2016 - Automatically generated model for S. cerevisiae - osmo400_2 (BioModels MODEL1511100013), a genome-scale metabolic model of Saccharomyces cerevisiae. It holds 4 reactions.

- adenosine + phosphate <-> alpha-D-ribose 1-phosphate + adenine in the cytosol. Purine-nucleoside phosphorylase (EC 2.4.2.1), no gene assigned.
- guanosine + phosphate <-> alpha-D-ribose 1-phosphate + guanine in the cytosol. Purine-nucleoside phosphorylase (EC 2.4.2.1), no gene assigned.
- ATP + NAD(+) -> ADP + NADP(+) in the cytosol. NADH kinase POS5, mitochondrial (EC 2.7.1.86), no gene assigned.
- NADP(+) + H2O -> NAD(+) + phosphate in the cytosol. NADP phosphatase (EC 3.1.2.-), no gene assigned.